Arginine biosynthesis - Agarivorans sp. B2Z047
KEGG pathway agq00220
Organism: Agarivorans sp. B2Z047 (Prokaryotes > Bacteria > other Gammaproteobacteria > Agarivorans)
Projected from a reference pathway through KEGG orthologs, so not all of it need apply to this organism.
Class: Metabolism > Amino acid metabolism

[Arginine biosynthesis, ornithine => arginine (module M00844, complete in this genome)]
1) Carbamoyl phosphate + L-Ornithine => L-Citrulline. Carbamoyl phosphate + L-Ornithine <=> Orthophosphate + L-Citrulline (R01398, EC 2.1.3.3). Catalysed by ornithine carbamoyltransferase: LQZ07_03675.
2) L-Citrulline + L-Aspartate => N-(L-Arginino)succinate. ATP + L-Citrulline + L-Aspartate <=> AMP + Diphosphate + N-(L-Arginino)succinate (R01954, EC 6.3.4.5). Catalysed by argininosuccinate synthase: LQZ07_03680.
3) N-(L-Arginino)succinate => L-Arginine + Fumarate. N-(L-Arginino)succinate <=> Fumarate + L-Arginine (R01086, EC 4.3.2.1). Catalysed by argininosuccinate lyase / amino-acid N-acetyltransferase: argH (LQZ07_03685).

[Ornithine-ammonia cycle (module M00978, partly present)]
1) Ammonia => L-Glutamine. ATP + L-Glutamate + Ammonia <=> ADP + Orthophosphate + L-Glutamine (R00253, EC 6.3.1.2). Catalysed by glutamine synthetase: glnA (LQZ07_01040), LQZ07_01375, LQZ07_01380.
2) L-Glutamine => Carbamoyl phosphate. 2 ATP + L-Glutamine + HCO3- + H2O <=> 2 ADP + Orthophosphate + L-Glutamate + Carbamoyl phosphate (R00575, EC 6.3.5.5). Catalysed by carbamoyl-phosphate synthase large subunit: carB (LQZ07_07980); carbamoyl-phosphate synthase small subunit: carA (LQZ07_07975).
3) Carbamoyl phosphate => L-Citrulline. Reaction R01398 (LQZ07_03675), as in step 1 of module M00844.
4) L-Citrulline => N-(L-Arginino)succinate. Reaction R01954 (LQZ07_03680), as in step 2 of module M00844.
5) N-(L-Arginino)succinate => L-Arginine. Reaction R01086 (argH), as in step 3 of module M00844.
6) L-Arginine => CO2 + Ammonia. Reaction R13308. No gene is listed for this step.

[Ornithine biosynthesis, glutamate => ornithine (module M00028, partly present)]
1) L-Glutamate => N-Acetyl-L-glutamate. Acetyl-CoA + L-Glutamate <=> CoA + N-Acetyl-L-glutamate (R00259, EC 2.3.1.1). Catalysed by argininosuccinate lyase / amino-acid N-acetyltransferase: argH; amino-acid N-acetyltransferase: argA (LQZ07_01280).
2) N-Acetyl-L-glutamate => N-Acetyl-L-glutamate 5-phosphate. ATP + N-Acetyl-L-glutamate <=> ADP + N-Acetyl-L-glutamate 5-phosphate (R02649, EC 2.7.2.8). Catalysed by acetylglutamate kinase: argB (LQZ07_03670).
3) N-Acetyl-L-glutamate 5-phosphate => N-Acetyl-L-glutamate 5-semialdehyde. N-Acetyl-L-glutamate 5-semialdehyde + Orthophosphate + NADP+ <=> N-Acetyl-L-glutamate 5-phosphate + NADPH + H+ (R03443, EC 1.2.1.38). Catalysed by N-acetyl-gamma-glutamyl-phosphate reductase: argC (LQZ07_03665).
4) N-Acetyl-L-glutamate 5-semialdehyde => N-Acetylornithine. N-Acetylornithine + 2-Oxoglutarate <=> N-Acetyl-L-glutamate 5-semialdehyde + L-Glutamate (R02283, EC 2.6.1.11). Catalysed by acetylornithine/N-succinyldiaminopimelate aminotransferase: LQZ07_03985.
5) N-Acetylornithine => L-Ornithine. Reaction R00669 or R02282. No gene is listed for this step.

[Further reactions]
  L-Glutamate <=> Ammonia. L-Glutamate + NAD+ + H2O <=> 2-Oxoglutarate + Ammonia + NADH + H+ (R00243, EC 1.4.1.2). Catalysed by glutamate dehydrogenase: LQZ07_14670.
  L-Glutamine => Ammonia. L-Glutamine + H2O <=> L-Glutamate + Ammonia (R00256, EC 6.3.5.5). Catalysed by carbamoyl-phosphate synthase large subunit: carB; carbamoyl-phosphate synthase small subunit: carA.
  Urea <=> Urea-1-carboxylate. ATP + Urea + HCO3- <=> ADP + Orthophosphate + Urea-1-carboxylate (R00774, EC 6.3.4.6). Catalysed by urea/guanidine carboxylase: uca (LQZ07_12185).
  Urea-1-carboxylate => CO2. Urea-1-carboxylate + H2O <=> 2 CO2 + 2 Ammonia (R00005, EC 3.5.1.54). Catalysed by allophanate hydrolase: atzF (LQZ07_12190).
  Urea => Ammonia + HCO3-. Urea + 2 H2O <=> HCO3- + 2 Ammonia (R13420, EC 3.5.1.5). Catalysed by urease subunit alpha: ureC (LQZ07_02180); urease subunit beta: LQZ07_02185; urease subunit gamma: ureA (LQZ07_02190).
  2-Oxoglutarate => L-Glutamate. L-Alanine + 2-Oxoglutarate <=> Pyruvate + L-Glutamate (R00258, EC 2.6.1.2). Catalysed by alanine-synthesizing transaminase: LQZ07_16505.
  2-Oxoglutarate => L-Glutamate. L-Aspartate + 2-Oxoglutarate <=> Oxaloacetate + L-Glutamate (R00355, EC 2.6.1.1). Catalysed by aspartate aminotransferase: LQZ07_21010.

[Modules complete in this genome]
  Arginine biosynthesis, ornithine => arginine (M00844)
